One subsystem of ArabidopsisCoreModel (ankueken/network_reduction_by_balanced_complexes), a genome-scale metabolic model of Arabidopsis thaliana: 4 reactions and 6 genes.

- 3-Phosphoglycerate + NAD+ → H+, proton + NADH + 3-Phosphohydroxypyruvate in the chloroplast. PGA dehydrogenase (EC 1.1.1.95), encoded by AT3G19480 or EDA9 or PGDH.
- H+, proton + NADH + 3-Phosphohydroxypyruvate → 3-Phosphoglycerate + NAD+ in the chloroplast. PGA dehydrogenase (EC 1.1.1.95), encoded by AT3G19480 or EDA9 or PGDH.
- Glutamate + 3-Phosphohydroxypyruvate → alpha-Ketoglutarate, 2-Oxoglutarate + O-Phosphoserine in the chloroplast. PSer aminotransferase (EC 2.6.1.52), encoded by PSAT or AT2G17630.
- H2O, water + O-Phosphoserine → Orthophosphate + Serine in the chloroplast. PSer phosphatase (EC 3.1.3.3), encoded by PSP.

Genes: AT3G19480, EDA9, PGDH, PSAT, AT2G17630, PSP

Subsystem: serine synthesis